GCA_900637515.1 (dienerlab/2026_strain_course): reductive TCA cycle II
Organism: an organism or community that the file does not name
12 reactions and 8 genes.

1. (3S)-citryl-CoA oxaloacetate-lyase (acetyl-CoA-forming) (rxn00259_c0), EC 4.1.3.34
   (3S)-Citryl-CoA <-> H+ + Acetyl-CoA + Oxaloacetate  (cytosol)
   Genes: LR134375_1_1450 and LR134375_1_1451
   KEGG R00354; MetaNetX MNXR106488

2. pyruvate ferredoxin oxidoreductase (rxn05938_c0), EC 1.2.7.1
   H+ + CO2 + Acetyl-CoA + 2 Reducedferredoxin <-> Pyruvate + CoA + 2 Oxidizedferredoxin  (cytosol)

3. 2-oxoglutarate synthase (rxn31312_c0), EC 1.2.7.3
   H+ + CO2 + Succinyl-CoA + 2 Reducedferredoxin <-> 2-Oxoglutarate + CoA + 2 Oxidizedferredoxin  (cytosol)
   Genes: LR134375_1_1510 and LR134375_1_1511

4. rxn11735 (rxn11735_c0), EC 6.4.1.7
   ATP + 2-Oxoglutarate + H2CO3 -> Phosphate + H+ + ADP + Oxalosuccinate  (cytosol)
   Genes: LR134375_1_1150
   KEGG R08201; MetaNetX MNXR111772

5. (S)-malate hydro-lyase (fumarate-forming) (rxn00799_c0), EC 4.2.1.2
   L-Malate <-> H2O + Fumarate  (cytosol)
   Genes: LR134375_1_1553 or LR134375_1_1745
   KEGG R01082; MetaNetX MNXR99705

6. fumarate reductase (rxn08527_c0), EC 1.3.5.1
   Fumarate + Menaquinol 8 -> Succinate + Menaquinone 8  (cytosol)
   Genes: LR134375_1_1789

7. fumarate reductase complex (i.e. FRD, involved in anaerobic respiration, repressed in aerobic respiration) (rxn09272_c0), EC 1.3.5.1
   Succinate + Ubiquinone-8 -> Fumarate + Ubiquinol-8  (cytosol)
   Genes: LR134375_1_1789

8. fumarate reductase (rxn08528_c0), EC 1.3.5.1
   Fumarate + 2-Demethylmenaquinol 8 -> Succinate + 2-Demethylmenaquinone 8  (cytosol)
   Genes: LR134375_1_1789

9. Succinic dehydrogenase (rxn09417_c0), EC 1.3.5.1
   Succinate + Ubiquinone-6 -> Fumarate + Ubiquinol-6  (cytosol)
   Genes: LR134375_1_1789

10. fumarate reductase (rxn10619_c0), EC 1.3.5.1
   Fumarate + Menaquinol6 -> Succinate + Menaquinone6  (cytosol)
   Genes: LR134375_1_1789

11. succinate dehydrogenase (menaquinol 7:0 proton) (rxn13706_c0), EC 1.3.5.1
   Fumarate [cytosol] + mql7 [extracellular space] <-> Succinate [cytosol] + Menaquinone 7 [extracellular space]
   Genes: LR134375_1_1789

12. succinate dehydrogenase (methylmenaquinol 7: 0proton) (rxn13707_c0), EC 1.3.5.1
   Fumarate [cytosol] + methymenaquinol 7 [extracellular space] -> Succinate [cytosol] + methylmenaquinone 7 [extracellular space]
   Genes: LR134375_1_1789

Genes: LR134375_1_1450, LR134375_1_1451, LR134375_1_1553, LR134375_1_1745, LR134375_1_1789, LR134375_1_1150, LR134375_1_1510, LR134375_1_1511